AGORA2 Cutibacterium acnes TypeIA2 P acn17: Nucleotide interconversion
Organism: Cutibacterium acnes TypeIA2 P acn17
72 reactions and 46 genes.

- 2,3-cyclic UMP(1-) + H2O → 3-UMP(2-) + H+ in the cytosol. 2,3-Cyclic UMP 3-nucleotidohydrolase (EC 3.1.4.16), encoded by TIA2EST22_RS09225 or TIA2EST22_RS09230.
- 2,3-Cyclic CMP + H2O → 3-cmp + H+ in the cytosol. 2,3-Cyclic CMP 3-nucleotidohydrolase (EC 3.1.4.16), encoded by TIA2EST22_RS09230 or TIA2EST22_RS09225.
- 2,3-Cyclic AMP + H2O → 3-AMP(2-) + H+ in the cytosol. 2,3-Cyclic AMP 3-nucleotidohydrolase (EC 3.1.4.16), encoded by TIA2EST22_RS09230 or TIA2EST22_RS09225.
- 2,3-Cyclic GMP + H2O → 3-GMP + H+ in the cytosol. 2,3-Cyclic GMP 3-nucleotidohydrolase (EC 3.1.4.16), encoded by TIA2EST22_RS09225 or TIA2EST22_RS09230.
- AMP + ATP ⇌ 2 ADP in the cytosol. Adenylate Kinase (EC 2.7.4.3), encoded by 1114967.3.1887_17.peg.
- AMP + GTP ⇌ ADP + GDP in the cytosol. Adentylate Kinase (GTP) (EC 2.7.4.10, 2.7.4.4), encoded by 1114967.3.1887_17.peg.
- ATP → 3,5-cyclic AMP(1-) + Diphosphate in the cytosol. Adenylate Cyclase (EC 4.6.1.1), encoded by TIA2EST22_RS00975 or TIA2EST22_RS00975.
- ADPribose + H2O → AMP + 2 H+ + alpha-D-Ribose 5-phosphate in the cytosol. ADPribose Diphosphatase (EC 3.6.1.13), encoded by WP_002516495.1 or TIA2EST22_RS06945.
- L-aspartate + GTP + IMP → N6-(1,2-Dicarboxyethyl)-AMP + GDP + 2 H+ + phosphate in the cytosol. Adenylosuccinate Synthase (EC 6.3.4.4), encoded by 1114967.3.2047.peg.
- H2O + adenosine 3,5-bismonophosphate(4-) → AMP + phosphate in the cytosol. 3, 5-Bisphosphate Nucleotidase (EC 3.1.3.7, 3.1.3.97), no gene assigned.
- ATP + Cytidine → ADP + CMP + H+ in the cytosol. ATPcytidine 5-Phosphotransferase (EC 2.7.1.213, 2.7.1.48), encoded by WP_002515978.1.
- Cytidine + GTP → CMP + GDP + H+ in the cytosol. cytidine kinase (GTP) (EC 2.7.1.213, 2.7.1.48), encoded by WP_002515978.1.
- ATP + CMP ⇌ ADP + CDP in the cytosol. Cytidylate Kinase (CMP) (EC 2.7.4.14, 2.7.4.25), encoded by WP_002516760.1 or TIA2EST22_RS06015.
- AMP + CTP ⇌ ADP + CDP in the cytosol. adenylate kinase (CTP), encoded by 1114967.3.1887_17.peg.
- ATP + CDP ⇌ ADP + CTP in the cytosol. Nucleoside-Diphosphate Kinase (ATP:CDP) (EC 2.7.4.6), encoded by TIA2EST22_RS04145 or WP_002515614.1.
- CTP + Reduced thioredoxin → dCTP + H2O + Oxidized thioredoxin in the cytosol. ribonucleoside-triphosphate reductase (CTP) (EC 1.17.4.2), encoded by TIA2EST22_RS10515.
- AMP + dCTP ⇌ ADP + dCDP in the cytosol. adenylate kinase (dCTP), encoded by 1114967.3.1887_17.peg.
- ATP + dCMP ⇌ ADP + dCDP in the cytosol. Cytidylate Kinase (dCMP) (EC 2.7.4.13, 2.7.4.14, 2.7.4.25), encoded by WP_002516760.1 or TIA2EST22_RS06015.
- ATP + dCDP ⇌ ADP + dCTP in the cytosol. Nucleoside-Diphosphate Kinase (ATP:dCDP) (EC 2.7.4.6), encoded by TIA2EST22_RS04145 or WP_002515614.1.
- CDP + Reduced thioredoxin → dCDP + H2O + Oxidized thioredoxin in the cytosol. Ribonucleoside-Diphosphate Reductase (CDP) (EC 1.17.4.1), encoded by TIA2EST22_RS10430 or TIA2EST22_RS10425.
- ATP + dGMP ⇌ ADP + dGDP in the cytosol. Deoxyguanylate Kinase (dGMP:ATP) (EC 2.7.4.12, 2.7.4.13, 2.7.4.8), encoded by (WP_002516820.1 or TIA2EST22_RS05920) or (WP_002516820.1 or TIA2EST22_RS05920).
- AMP + dGTP ⇌ ADP + dGDP in the cytosol. adenylate kinase (dGTP), encoded by 1114967.3.1887_17.peg.
- ATP + dGDP ⇌ ADP + dGTP in the cytosol. Nucleoside-Diphosphate Kinase (ATP:dGDP) (EC 2.7.4.6), encoded by TIA2EST22_RS04145 or WP_002515614.1.
- dGTP + H2O → Deoxyguanosine + triphosphate(5-) in the cytosol. Nucleoside triphosphate tripolyhydrolase (EC 3.1.5.1), encoded by WP_002525624.1.
- AMP + triphosphate(5-) ⇌ ADP + Diphosphate in the cytosol. adenylate kinase (Inorganic triphosphate) (EC 2.7.4.3), encoded by TIA2EST22_RS09060 or WP_002538766.1.
- ATP + Deoxyuridine → ADP + dUMP + H+ in the cytosol. Deoxyuridine Kinase (ATP:Deoxyuridine) (EC 2.7.1.145, 2.7.1.21), encoded by WP_002518996.1 or TIA2EST22_RS05200.
- dUMP + 5,10-Methylenetetrahydrofolate → 7,8-Dihydrofolate + dTMP in the cytosol. Thymidylate Synthase (EC 2.1.1.45), encoded by 1114967.3.1720_20.peg.
- ATP + dTMP → ADP + dTDP in the cytosol. DTMP Kinase (EC 2.7.4.12, 2.7.4.13, 2.7.4.9), encoded by TIA2EST22_RS01270 or WP_002517149.1.
- AMP + dTTP ⇌ ADP + dTDP in the cytosol. adenylate kinase (dTTP), encoded by 1114967.3.1887_17.peg.
- ATP + dTDP ⇌ ADP + dTTP in the cytosol. Nucleoside-Diphosphate Kinase (ATP:dTDP) (EC 2.7.4.6), encoded by TIA2EST22_RS04145 or WP_002515614.1.
- ATP + dUMP ⇌ ADP + dUDP in the cytosol. ATP:dUMP Phosphotransferase (EC 3.2.1.18), encoded by (WP_002516820.1 or TIA2EST22_RS05920) or WP_002517149.1.
- AMP + dUTP ⇌ ADP + dUDP in the cytosol. adenylate kinase (dUTP), encoded by 1114967.3.1887_17.peg.
- ATP + dUDP ⇌ ADP + dUTP in the cytosol. Nucleoside-Diphosphate Kinase (ATP:dUDP) (EC 2.7.4.6), encoded by TIA2EST22_RS04145 or WP_002515614.1.
- Deoxyuridine + phosphate ⇌ 2-Deoxy-D-ribose 1-phosphate + uracil in the cytosol. Deoxyuridine Phosphorylase (EC 2.4.2.1, 2.4.2.2, 2.4.2.3, 2.4.2.4), encoded by TIA2EST22_RS08525 or WP_002519602.1.
- H2O + IMP + NAD+ → H+ + NADH + Xanthosine 5-phosphate in the cytosol. IMP Dehydrogenase (EC 1.1.1.205), encoded by 1114967.3.1818_19.peg.
- ATP + L-glutamine + H2O + Xanthosine 5-phosphate → AMP + L-glutamate + GMP + 2 H+ + Diphosphate in the cytosol. GMP Synthase (EC 6.3.5.2), encoded by 1114967.3.1823_17.peg or 1114967.3.757_17.peg.
- ATP + GMP ⇌ ADP + GDP in the cytosol. Guanylate Kinase (GMP:ATP) (EC 2.7.4.8), encoded by (TIA2EST22_RS05920 or WP_002516820.1) or (TIA2EST22_RS05920 or WP_002516820.1).
- dATP + GMP ⇌ dADP + GDP in the cytosol. guanylate kinase (GMPdATP) (EC 2.7.4.8), encoded by WP_002516820.1 or TIA2EST22_RS05920.
- AMP + dATP ⇌ ADP + dADP in the cytosol. adenylate kinase (dATP), encoded by 1114967.3.1887_17.peg.
- ATP + dADP ⇌ ADP + dATP in the cytosol. Nucleoside-Diphosphate Kinase (ATP:dADP) (EC 2.7.4.6), encoded by TIA2EST22_RS04145 or WP_002515614.1.
- ATP + dAMP(2-) ⇌ ADP + dADP in the cytosol. ATP:AMP Phosphotransferase Ec:2.7.4.11, encoded by TIA2EST22_RS09060 or WP_002538766.1.
- GMP + H2O → Guanosine + phosphate in the cytosol. 5-Nucleotidase (GMP) (EC 3.1.3.5), encoded by TIA2EST22_RS10290 or TIA2EST22_RS10285.
- Guanosine + H2O → Guanine + D-ribose in the cytosol. Guanosine ribohydrolase (EC 3.2.2.1), encoded by WP_002519490.1 or TIA2EST22_RS10190.
- Guanosine + H2O + H+ ⇌ Ammonium + xanthosine in the cytosol. Guanosine Aminohydrolase (EC 3.5.4.15), encoded by TIA2EST22_RS05600 or WP_002520514.1.
- phosphate + xanthosine ⇌ alpha-D-Ribose 1-phosphate + Xanthine in the cytosol. Purine-Nucleoside Phosphorylase (Xanthosine) (EC 2.4.2.-, 2.4.2.1), encoded by TIA2EST22_RS08525 or WP_002519602.1.
- Adenosine + phosphate ⇌ Adenine + alpha-D-Ribose 1-phosphate in the cytosol. Purine-Nucleoside Phosphorylase (Adenosine) (EC 2.4.2.1), encoded by TIA2EST22_RS08525 or WP_002519602.1.
- H2O + xanthosine → D-ribose + Xanthine in the cytosol. Xanthosine hydrolase (EC 3.2.2.8), encoded by TIA2EST22_RS10190 or WP_002519490.1.
- H2O + Xanthosine 5-phosphate → phosphate + xanthosine in the cytosol. 5-Nucleotidase (XMP) (EC 3.1.3.5), encoded by TIA2EST22_RS10290 or TIA2EST22_RS10285.
- H2O + Inosine → Hypoxanthine + D-ribose in the cytosol. Inosine hydrolase (EC 3.2.2.8), encoded by WP_002519490.1 or TIA2EST22_RS10190.
- ATP + GDP ⇌ ADP + GTP in the cytosol. Nucleoside-Diphosphate Kinase (ATP:GDP) (EC 2.7.4.6), encoded by TIA2EST22_RS04145 or WP_002515614.1.
- ATP + dIDP ⇌ ADP + dITP(4-) in the cytosol. Nucleoside-Diphosphate Kinase (ATP:DIDP) (EC 2.7.4.6), encoded by WP_002515614.1.
- ATP + UDP ⇌ ADP + UTP in the cytosol. Nucleoside-Diphosphate Kinase (ATP:UDP) (EC 2.7.4.6), encoded by 1114967.3.869_16.peg.
- ATP + Ammonium + UTP → ADP + CTP + 2 H+ + phosphate in the cytosol. CTP Synthase (NH3) (EC 6.3.4.2), encoded by TIA2EST22_RS06950 or (TIA2EST22_RS10860 or WP_014167347.1).
- Cytidine + UTP → CMP + H+ + UDP in the cytosol. UTPcytidine 5-phosphotransferase (EC 2.7.1.48), encoded by WP_002515978.1.
- Reduced thioredoxin + UTP → dUTP + H2O + Oxidized thioredoxin in the cytosol. ribonucleoside-triphosphate reductase (UTP) (EC 1.17.4.2), encoded by TIA2EST22_RS10515.
- AMP + UTP ⇌ ADP + UDP in the cytosol. Uridine triphosphate:AMP phosphotransferase (EC 2.7.4.10), encoded by 1114967.3.1887_17.peg.
- ATP + Nucleoside phosphate ⇌ ADP + Nucleoside diphosphate in the cytosol. ATP:nucleoside-phosphate phosphotransferase, encoded by TIA2EST22_RS05920 or WP_002516820.1.
- dAMP(2-) + H2O → 2-deoxyadenosine + phosphate in the cytosol. 5-Nucleotidase (dAMP) (EC 3.1.3.5, 3.1.3.89), encoded by TIA2EST22_RS10290 or TIA2EST22_RS10285.
- 2-deoxyadenosine + H2O + H+ → Deoxyinosine + Ammonium in the cytosol. Deoxyadenosine Deaminase (EC 3.5.4.4), encoded by WP_002519568.1 or TIA2EST22_RS11255.
- AMP + H2O → Adenosine + phosphate in the cytosol. 5-Nucleotidase (AMP) (EC 3.1.3.5), encoded by TIA2EST22_RS10285 or TIA2EST22_RS10290.
- Adenosine + ATP → ADP + AMP + H+ in the cytosol. Adenosine Kinase (EC 2.7.1.20, 2.7.1.74), encoded by TIA2EST22_RS03980 or WP_002519108.1.
- dGMP + H2O → Deoxyguanosine + phosphate in the cytosol. 5-Nucleotidase (dGMP) (EC 3.1.3.5, 3.1.3.89), encoded by TIA2EST22_RS10290 or TIA2EST22_RS10285.
- ADP + Reduced thioredoxin → dADP + H2O + Oxidized thioredoxin in the cytosol. Ribonucleoside-Diphosphate Reductase (ADP) (EC 1.17.4.1), encoded by TIA2EST22_RS10430 or TIA2EST22_RS10425.
- GDP + Reduced thioredoxin → dGDP + H2O + Oxidized thioredoxin in the cytosol. Ribonucleoside-Diphosphate Reductase (GDP) (EC 1.17.4.1), encoded by TIA2EST22_RS10430 or TIA2EST22_RS10425.
- Reduced thioredoxin + UDP → dUDP + H2O + Oxidized thioredoxin in the cytosol. Ribonucleoside-Diphosphate Reductase (UDP) (EC 1.17.4.1), encoded by TIA2EST22_RS10430 or TIA2EST22_RS10425.
- ATP + Reduced thioredoxin → dATP + H2O + Oxidized thioredoxin in the cytosol. ribonucleoside-triphosphate reductase (ATP) (EC 1.17.4.2), encoded by TIA2EST22_RS10515.
- GTP + Reduced thioredoxin → dGTP + H2O + Oxidized thioredoxin in the cytosol. ribonucleoside-triphosphate reductase (GTP) (EC 1.17.4.2), encoded by TIA2EST22_RS10515.
- ATP + H+ + sulfate → 5-adenylyl sulfate(2-) + Diphosphate in the cytosol. Sulfate Adenylyltransferase (EC 2.7.7.4), encoded by 1114967.3.550_11.peg or 1114967.3.552_4.peg.
- ATP + Thymidine → ADP + dTMP + H+ in the cytosol. Thymidine Kinase (ATP:Thymidine) (EC 2.7.1.145, 2.7.1.21), encoded by WP_002518996.1 or TIA2EST22_RS05200.
- ATP + UMP ⇌ ADP + UDP in the cytosol. UMP Kinase (EC 2.7.4.14, 2.7.4.22, 2.7.4.4), encoded by (WP_002538766.1 or TIA2EST22_RS09060) or (TIA2EST22_RS05920 or WP_002516820.1).
- Cytidine + ITP(3-) → CMP + H+ + IDP(3-) in the cytosol. ITPcytidine 5-phosphotransferase (EC 2.7.4.14), encoded by WP_002516760.1 or TIA2EST22_RS06015.
- ATP + IDP(3-) ⇌ ADP + ITP(3-) in the cytosol. Nucleoside-Diphosphate Kinase (ATP:IDP) (EC 2.7.4.6), encoded by TIA2EST22_RS04145 or WP_002515614.1.